Folate metabolism in Bacillus cereus MC67
Subsystem of AGORA2 Bacillus cereus MC67, a genome-scale metabolic model of Bacillus cereus MC67, version 2.01. It holds 29 reactions and 42 genes.

1. 4-amino-4-deoxychorismate synthase, EC 2.6.1.85
   chorismate + L-glutamine => 4-amino-4-deoxychorismate + L-glutamate  (cytosol)
   Genes: 1053219.3.2179_21.peg or 1053219.3.2180_22.peg

2. 4-aminobenzoate synthase, EC 4.1.3.38
   4-amino-4-deoxychorismate => 4-Aminobenzoate + H+ + Pyruvate  (cytosol)
   Genes: 1053219.3.2178.peg

3. dihydropteroate synthase, EC 2.5.1.15
   2-Amino-4-hydroxy-6-hydroxymethyl-7,8-dihydropteridine + 4-Aminobenzoate => Dihydropteroate + H2O  (cytosol)
   Genes: (WP_002107320.1 or II3_RS10660) or (WP_002161404.1 or WP_002158587.1)

4. dihydrofolate synthase, EC 6.3.2.12
   ATP + Dihydropteroate + L-glutamate => ADP + 7,8-Dihydrofolate + H+ + phosphate  (cytosol)
   Genes: 1053219.3.3234_11_19.peg

5. dihydrofolate reductase, EC 1.5.1.3
   7,8-Dihydrofolate + NADP+ <=> Folate + NADPH  (cytosol)
   Genes: II3_RS08065 or II3_RS01045 or WP_002158016.1

6. Dihydrofolate Reductase, EC 1.5.1.3
   7,8-Dihydrofolate + H+ + NADPH <=> NADP+ + 5,6,7,8-Tetrahydrofolate  (cytosol)
   Genes: 1053219.3.1684_12.peg or 1053219.3.215_12.peg or 1053219.3.2177_16.peg

7. 5-Formyltetrahydrofolate:L-glutamate N-formiminotransferase
   5-formyltetrahydrofolate(2-) + L-glutamate <=> H+ + N-Formyl-L-glutamate + 5,6,7,8-Tetrahydrofolate  (cytosol)
   Genes: II3_RS26170 or II3_RS18915 or WP_002160723.1

8. TetrahydrofolateL-glutamate gamma-ligase (ADP-forming), EC 6.3.2.17
   ATP + L-glutamate + 5,6,7,8-Tetrahydrofolate => ADP + H+ + phosphate + Tetrahydrofolyl-[Glu](2)  (cytosol)
   Genes: 1053219.3.3234_11_19.peg

9. Formate-Tetrahydrofolate Ligase, EC 6.3.2.17
   ATP + Formate + 5,6,7,8-Tetrahydrofolate => 10-Formyltetrahydrofolate + ADP + phosphate  (cytosol)
   Genes: II3_RS01500 or WP_033710610.1

10. Folylpolyglutamate Synthetase (10Fthf), EC 6.3.2.17
   10-Formyltetrahydrofolate + ATP + 4 L-glutamate => 10-formyltetrahydrofolate-[Glu](5) + ADP + 3 H2O + H+ + phosphate  (cytosol)
   Genes: II3_RS15935 and II3_RS15935

11. Methenyltetrahydrofolate Cyclohydrolase, EC 3.5.4.9
   H2O + 5,10-Methenyltetrahydrofolate <=> 10-Formyltetrahydrofolate + H+  (cytosol)
   Genes: (WP_033710610.1 or II3_RS01500) or (II3_RS17285 and II3_RS17285)

12. Glutamate formiminotransferase (EC 2.1.2.5) @ Glutamate formyltransferase
   5-Formiminotetrahydrofolate + L-glutamate <=> N-Formimidoyl-L-glutamate + H+ + 5,6,7,8-Tetrahydrofolate  (cytosol)
   Genes: II3_RS26170 or WP_002160723.1 or II3_RS18915

13. Glycine Cleavage System, EC 2.1.2.10
   Glycine + NAD+ + 5,6,7,8-Tetrahydrofolate => CO2 + 5,10-Methylenetetrahydrofolate + NADH + Ammonium  (cytosol)
   Genes: WP_002159498.1 or II3_RS09490

14. methylenetetrahydrofolate reductase NADPH2, EC 1.5.1.20
   5-Methyltetrahydrofolate + NADP+ <=> 2 H+ + 5,10-Methylenetetrahydrofolate + NADPH  (cytosol)
   Genes: II3_RS16900

15. Methylenetetrahydrofolate Dehydrogenase (NADP), EC 1.5.1.5
   5,10-Methylenetetrahydrofolate + NADP+ <=> 5,10-Methenyltetrahydrofolate + NADPH  (cytosol)
   Genes: II3_RS17285 and II3_RS17285

16. aminomethyltransferase
   5-formyltetrahydrofolate(2-) + H+ <=> H2O + 5,10-Methenyltetrahydrofolate  (cytosol)
   Genes: II3_RS09490 or WP_002159498.1

17. rxn03005
   N2-Formyl-N1-(5-phospho-D-ribosyl)glycinamide + 2 H+ + 5,6,7,8-Tetrahydrofolate <=> N1-(5-Phospho-D-ribosyl)glycinamide + H2O + 5,10-Methenyltetrahydrofolate  (cytosol)
   Genes: II3_RS09490 or WP_002159498.1

18. dihydropteroate synthase, EC 2.5.1.15
   2-Amino-4-hydroxy-6-hydroxymethyl-7,8-dihydropteridine diphosphate + 4-Aminobenzoate => Dihydropteroate + Diphosphate  (cytosol)
   Genes: 1053219.3.2177_16.peg

19. alkaline phosphatase (Dihydroneopterin), EC 3.1.3.1
   7,8-dihydroneopterin 3-triphosphate(4-) + 3 H2O => Dihydroneopterin + 2 H+ + 3 phosphate  (cytosol)
   Genes: II3_RS16460 or WP_002160085.1 or WP_002159967.1 or WP_002159168.1 or WP_002159117.1 or WP_002160424.1 or II3_RS21350 or WP_002159407.1 or WP_002161091.1

20. dihydroneopterin aldolase, EC 4.1.2.25
   Dihydroneopterin => 2-Amino-4-hydroxy-6-hydroxymethyl-7,8-dihydropteridine + glycolaldehyde  (cytosol)
   Genes: 1053219.3.2176_7.peg

21. 2-amino-4-hydroxy-6-hydroxymethyldihydropteridine diphosphokinase, EC 2.7.6.3
   2-Amino-4-hydroxy-6-hydroxymethyl-7,8-dihydropteridine + ATP => 2-Amino-4-hydroxy-6-hydroxymethyl-7,8-dihydropteridine diphosphate + AMP + H+  (cytosol)
   Genes: 1053219.3.2175.peg

22. Meso-diaminopimelate D-dehydrogenase, EC 1.4.1.16
   meso-2,6-Diaminoheptanedioate + H2O + NADP+ <=> H+ + L-2-Amino-6-oxopimelate + NADPH + Ammonium  (cytosol)
   Genes: 1053219.3.940.peg

23. Dihydroneopterin triphosphate pyrophosphatase, EC 3.6.1.-
   7,8-dihydroneopterin 3-triphosphate(4-) + H2O => Dihydroneopterin monophosphate + H+ + Diphosphate  (cytosol)

24. Dihydroneopterin monophosphate dephosphorylase, EC 3.6.1.-
   Dihydroneopterin monophosphate + H2O => Dihydroneopterin + phosphate  (cytosol)

25. 5-Formethyltetrahydrofolate Cyclo-Ligase, EC 6.3.3.2
   5-formyltetrahydrofolate(2-) + ATP => ADP + 5,10-Methenyltetrahydrofolate + phosphate  (cytosol)
   Genes: WP_002160469.1 or WP_002111719.1 or II3_RS16850

26. GTP 7, 8-8, 9-Dihydrolase, EC 3.5.4.16
   GTP + H2O => Formamidopyrimidine nucleoside triphosphate  (cytosol)
   Genes: II3_RS03985 or (WP_002161329.1 or II3_RS22665)

27. Formamidopyrimidine Nucleoside Triphosphate 7, 8-8, 9-Dihydrolase, EC 3.5.4.16
   Formamidopyrimidine nucleoside triphosphate + H2O => 2,5-Diaminopyrimidine nucleoside triphosphate + Formate + H+  (cytosol)
   Genes: II3_RS03985 or (II3_RS22665 or WP_002161329.1)

28. GTP 7, 8-8, 9-Dihydrolase, EC 3.5.4.16
   2,5-Diaminopyrimidine nucleoside triphosphate => 2,5-Diamino-6-(5-triphosphoryl-3,4-trihydroxy-2-oxopentyl)- amino-4-oxopyrimidine  (cytosol)
   Genes: II3_RS03985 or (II3_RS22665 or WP_002161329.1)

29. 2-Amino-4-Hydroxy-6- (Erythro-1, 2, 3-Trihydroxypropyl) Dihydropteridine Triphosphate 7, 8-8, 9-Dihydrolase, EC 3.5.4.16
   7,8-dihydroneopterin 3-triphosphate(4-) + H2O => 2,5-Diamino-6-(5-triphosphoryl-3,4-trihydroxy-2-oxopentyl)- amino-4-oxopyrimidine  (cytosol)
   Genes: II3_RS03985 or (WP_002161329.1 or II3_RS22665)